Pathway: Sulfoquinovose metabolism - Bacillus velezensis SQR9
KEGG pathway bamy00566
Organism: Bacillus velezensis SQR9 (Prokaryotes > Bacteria > Bacilli > Bacillus)
Genes are placed on KEGG's reference pathway by orthology. The organism may not use every step.

## Reactions
(2R)-3-Sulfolactate <=> 3-Sulfopyruvate. (2R)-3-Sulfolactate + NAD+ <=> 3-Sulfopyruvate + NADH + H+ (R07136, EC 1.1.1.37). Catalysed by malate dehydrogenase: mdh (V529_29040).
